Pathway: Starch and sucrose metabolism - Acinetobacter baumannii BJAB0715
KEGG pathway abab00500
Organism: Acinetobacter baumannii BJAB0715 (Prokaryotes > Bacteria > other Gammaproteobacteria > Acinetobacter)
Projected from a reference pathway through KEGG orthologs, so not all of it need apply to this organism.
Class: Metabolism > Carbohydrate metabolism

Reactions
- D-Glucose 1-phosphate => UDP-glucose. UTP + D-Glucose 1-phosphate <=> Diphosphate + UDP-glucose (R00289, EC 2.7.7.9). Catalysed by UTP--glucose-1-phosphate uridylyltransferase: BJAB0715_00111.
- D-Glucose 1-phosphate <=> D-Glucose 6-phosphate (R08639, EC 5.4.2.2). Catalysed by phosphomannomutase / phosphoglucomutase: BJAB0715_00873.
- D-Glucose 6-phosphate <=> D-Fructose 6-phosphate (R00771, EC 5.3.1.9). Catalysed by glucose-6-phosphate isomerase: BJAB0715_00113.
- UDP-glucose + D-Glucose 6-phosphate => alpha,alpha'-Trehalose 6-phosphate. UDP-glucose + alpha-D-Glucose 6-phosphate <=> UDP + alpha,alpha'-Trehalose 6-phosphate (R02737, EC 2.4.1.15). Catalysed by trehalose 6-phosphate synthase: BJAB0715_00795.
- alpha,alpha'-Trehalose 6-phosphate => alpha,alpha-Trehalose. alpha,alpha'-Trehalose 6-phosphate + H2O <=> alpha,alpha-Trehalose + Orthophosphate (R02778, EC 3.1.3.12). Catalysed by trehalose 6-phosphate phosphatase: BJAB0715_00796.
